A KEGG organism pathway
Organism: Corynebacterium glutamicum ATCC 13032 (Kyowa Hakko) (Prokaryotes > Bacteria > Actinomycetota > Corynebacterium)
Derived from the reference map by orthology, which does not show that the pathway is active here.

Reactions:
* Daidzin => Daidzein. Daidzin + H2O <=> Daidzein + beta-D-Glucose (R13051, EC 3.2.1.21). Catalysed by beta-glucosidase: Cgl0317.
* Genistin => Genistein. Genistin + H2O <=> Genistein + beta-D-Glucose (R13052, EC 3.2.1.21). Catalysed by beta-glucosidase: Cgl0317.
* Isoquercitrin => Quercetin. Isoquercitrin + H2O <=> Quercetin + beta-D-Glucose (R13065, EC 3.2.1.21). Catalysed by beta-glucosidase: Cgl0317.
* Naringenin 7-O-beta-D-glucoside => Naringenin. Naringenin 7-O-beta-D-glucoside + H2O <=> Naringenin + beta-D-Glucose (R13081, EC 3.2.1.21). Catalysed by beta-glucosidase: Cgl0317.

Name of this pathway: Degradation of flavonoids - Corynebacterium glutamicum ATCC 13032 (Kyowa Hakko)
KEGG pathway cgl00946
Class: Metabolism > Biosynthesis of other secondary metabolites
